One subsystem of Lactobacillus vini DSM 20605 (Tjmoutinho/Lactobacillus), a genome-scale metabolic model of Liquorilactobacillus vini DSM 20605: 12 reactions and 16 genes.
The model file names no subsystems; reactions are grouped by the subsystem or pathway that their identifiers have in BiGG, VMH, KEGG or MetaCyc, so a group may be only a fragment of its pathway.

1. N-Acetyl-L-aspartate amidohydrolase, EC 3.5.1.15
   H2O + N-Acetyl-L-aspartate ⇌ Acetate + L-Aspartate  (cytosol)
   Genes: 1133569_._3_._peg_._854

2. L-Aspartate:2-oxoglutarate aminotransferase, EC 2.6.1.1
   2-Oxoglutarate + L-Aspartate ⇌ L-Glutamate + Oxaloacetate  (cytosol)
   Genes: 1133569_._3_._peg_._1988 or 1133569_._3_._peg_._2147 or 1133569_._3_._peg_._596 or 1133569_._3_._peg_._614

3. 4-Aminobutanoate:2-oxoglutarate aminotransferase, EC 2.6.1.19
   2-Oxoglutarate + GABA ⇌ L-Glutamate + 4-Oxobutanoate  (cytosol)
   Genes: 1133569_._3_._peg_._2040

4. L-Glutamate:ammonia ligase (ADP-forming), EC 6.3.1.2
   ATP + NH3 + L-Glutamate → ADP + Phosphate + L-Glutamine + H+  (cytosol)
   Genes: 1133569_._3_._peg_._1373

5. L-Glutamate:NADP+ oxidoreductase (transaminating), EC 1.4.1.13
   NADP + 2 L-Glutamate ⇌ NADPH + 2-Oxoglutarate + L-Glutamine + H+  (cytosol)
   Genes: 1133569_._3_._peg_._1039 and 1133569_._3_._peg_._1040

6. Succinate-semialdehyde:NADP+ oxidoreductase, EC 1.2.1.16, 1.2.1.79
   H2O + NADP + 4-Oxobutanoate → NADPH + Succinate + 2 H+  (cytosol)
   Genes: 1133569_._3_._peg_._1025 or 1133569_._3_._peg_._1231

7. Succinate-semialdehyde:NAD+ oxidoreductase, EC 1.2.1.16, 1.2.1.24
   H2O + NAD + 4-Oxobutanoate → NADH + Succinate + 2 H+  (cytosol)
   Genes: 1133569_._3_._peg_._1025 or 1133569_._3_._peg_._1231

8. L-Citrulline:L-aspartate ligase (AMP-forming), EC 6.3.4.5
   ATP + L-Aspartate + Citrulline ⇌ PPi + AMP + 2 H+ + L-Argininosuccinate  (cytosol)
   Genes: 1133569_._3_._peg_._2148

9. 2-(Nomega-L-arginino)succinate arginine-lyase (fumarate-forming), EC 4.3.2.1
   L-Argininosuccinate ⇌ L-Arginine + Fumarate  (cytosol)
   Genes: 1133569_._3_._peg_._2149

10. L-Aspartate ammonia-lyase, EC 3.5.1.38, 4.3.1.1
   L-Aspartate ⇌ NH3 + Fumarate  (cytosol)
   Genes: 1133569_._3_._peg_._1296

11. Carbon-dioxide:ammonia ligase (ADP-forming,carbamate-phosphorylating), EC 6.3.4.16, 6.3.4.16-
   H2O + 2 ATP + CO2 + NH3 ⇌ 2 ADP + Phosphate + 3 H+ + Carbamoylphosphate  (cytosol)
   Genes: 1133569_._3_._peg_._526

12. L-Asparagine amidohydrolase, EC 3.5.1.1, 3.5.1.38
   H2O + L-Asparagine → NH3 + L-Aspartate  (cytosol)
   Genes: 1133569_._3_._peg_._1944

Subsystem: Alanine, aspartate and glutamate metabolism